# Metabolic pathways - Nitrogeniibacter mangrovi (part 1 of 7)
KEGG pathway azq01100
Organism: Nitrogeniibacter mangrovi (Prokaryotes > Bacteria > Betaproteobacteria > Nitrogeniibacter)
Genes are placed on KEGG's reference pathway by orthology. The organism may not use every step.
Class: Pathway map

[Fatty acid biosynthesis, elongation (module M00083, complete in this genome)]
1) Acetyl-[acyl-carrier protein] + Malonyl-[acyl-carrier protein] <=> Acetoacetyl-[acp]. Acetyl-[acyl-carrier protein] + Malonyl-[acyl-carrier protein] <=> Acetoacetyl-[acp] + CO2 + Acyl-carrier protein (R04355, EC 2.3.1.179, 2.3.1.41). Catalysed by 3-oxoacyl-[acyl-carrier-protein] synthase I: G3580_01790; 3-oxoacyl-[acyl-carrier-protein] synthase II: fabF (G3580_08955).
2) Acetoacetyl-[acp] <=> (3R)-3-Hydroxybutanoyl-[acyl-carrier protein]. (3R)-3-Hydroxybutanoyl-[acyl-carrier protein] + NADP+ <=> Acetoacetyl-[acp] + NADPH + H+ (R04533, EC 1.1.1.100). Catalysed by 3-oxoacyl-[acyl-carrier protein] reductase: fabG (G3580_01775), G3580_04535, fabG (G3580_08945).
3) (3R)-3-Hydroxybutanoyl-[acyl-carrier protein] <=> But-2-enoyl-[acyl-carrier protein]. (3R)-3-Hydroxybutanoyl-[acyl-carrier protein] <=> But-2-enoyl-[acyl-carrier protein] + H2O (R04428, EC 4.2.1.59). Catalysed by 3-hydroxyacyl-[acyl-carrier-protein] dehydratase: fabZ (G3580_10430).
4) But-2-enoyl-[acyl-carrier protein] <=> Butyryl-[acp]. Butyryl-[acp] + NAD+ <=> But-2-enoyl-[acyl-carrier protein] + NADH + H+ (R04429, EC 1.3.1.9). Catalysed by enoyl-[acyl-carrier protein] reductase I: G3580_09255, fabI (G3580_15190). Alternatively: Butyryl-[acp] + NADP+ <=> But-2-enoyl-[acyl-carrier protein] + NADPH + H+ (R04430, EC 1.3.1.10). Catalysed by enoyl-[acyl-carrier protein] reductase I: G3580_09255, fabI.
5) Butyryl-[acp] + Malonyl-[acyl-carrier protein] <=> 3-Oxohexanoyl-[acp]. Butyryl-[acp] + Malonyl-[acyl-carrier protein] <=> 3-Oxohexanoyl-[acp] + CO2 + Acyl-carrier protein (R04952, EC 2.3.1.179, 2.3.1.41). Catalysed by 3-oxoacyl-[acyl-carrier-protein] synthase I: G3580_01790; 3-oxoacyl-[acyl-carrier-protein] synthase II: fabF.
6) 3-Oxohexanoyl-[acp] <=> (3R)-3-Hydroxyhexanoyl-[acyl-carrier protein]. (3R)-3-Hydroxyhexanoyl-[acyl-carrier protein] + NADP+ <=> 3-Oxohexanoyl-[acp] + NADPH + H+ (R04953, EC 1.1.1.100). Catalysed by 3-oxoacyl-[acyl-carrier protein] reductase: fabG, G3580_04535.
7) (3R)-3-Hydroxyhexanoyl-[acyl-carrier protein] <=> trans-Hex-2-enoyl-[acp]. (3R)-3-Hydroxyhexanoyl-[acyl-carrier protein] <=> trans-Hex-2-enoyl-[acp] + H2O (R04954, EC 4.2.1.59). Catalysed by 3-hydroxyacyl-[acyl-carrier-protein] dehydratase: fabZ.
8) trans-Hex-2-enoyl-[acp] <=> Hexanoyl-[acp]. Hexanoyl-[acp] + NAD+ <=> trans-Hex-2-enoyl-[acp] + NADH + H+ (R04955, EC 1.3.1.9). Catalysed by enoyl-[acyl-carrier protein] reductase I: G3580_09255, fabI. Alternatively: Hexanoyl-[acp] + NADP+ <=> trans-Hex-2-enoyl-[acp] + NADPH + H+ (R04956, EC 1.3.1.10). Catalysed by enoyl-[acyl-carrier protein] reductase I: G3580_09255, fabI.
9) Hexanoyl-[acp] + Malonyl-[acyl-carrier protein] <=> 3-Oxooctanoyl-[acp]. Hexanoyl-[acp] + Malonyl-[acyl-carrier protein] <=> 3-Oxooctanoyl-[acp] + CO2 + Acyl-carrier protein (R04957, EC 2.3.1.179, 2.3.1.41). Catalysed by 3-oxoacyl-[acyl-carrier-protein] synthase I: G3580_01790; 3-oxoacyl-[acyl-carrier-protein] synthase II: fabF.
10) 3-Oxooctanoyl-[acp] <=> (3R)-3-Hydroxyoctanoyl-[acyl-carrier protein]. (3R)-3-Hydroxyoctanoyl-[acyl-carrier protein] + NADP+ <=> 3-Oxooctanoyl-[acp] + NADPH + H+ (R04536, EC 1.1.1.100). Catalysed by 3-oxoacyl-[acyl-carrier protein] reductase: fabG, G3580_04535.
11) (3R)-3-Hydroxyoctanoyl-[acyl-carrier protein] <=> trans-Oct-2-enoyl-[acp]. (3R)-3-Hydroxyoctanoyl-[acyl-carrier protein] <=> trans-Oct-2-enoyl-[acp] + H2O (R04537, EC 4.2.1.59). Catalysed by 3-hydroxyacyl-[acyl-carrier-protein] dehydratase: fabZ.
12) trans-Oct-2-enoyl-[acp] <=> Octanoyl-[acp]. Octanoyl-[acp] + NAD+ <=> trans-Oct-2-enoyl-[acp] + NADH + H+ (R04958, EC 1.3.1.9). Catalysed by enoyl-[acyl-carrier protein] reductase I: G3580_09255, fabI. Alternatively: Octanoyl-[acp] + NADP+ <=> trans-Oct-2-enoyl-[acp] + NADPH + H+ (R04959, EC 1.3.1.10). Catalysed by enoyl-[acyl-carrier protein] reductase I: G3580_09255, fabI.
13) Octanoyl-[acp] + Malonyl-[acyl-carrier protein] <=> 3-Oxodecanoyl-[acp]. Octanoyl-[acp] + Malonyl-[acyl-carrier protein] <=> 3-Oxodecanoyl-[acp] + CO2 + Acyl-carrier protein (R04960, EC 2.3.1.179, 2.3.1.41). Catalysed by 3-oxoacyl-[acyl-carrier-protein] synthase I: G3580_01790; 3-oxoacyl-[acyl-carrier-protein] synthase II: fabF.
14) 3-Oxodecanoyl-[acp] <=> (3R)-3-Hydroxydecanoyl-[acyl-carrier protein]. (3R)-3-Hydroxydecanoyl-[acyl-carrier protein] + NADP+ <=> 3-Oxodecanoyl-[acp] + NADPH (R04534, EC 1.1.1.100). Catalysed by 3-oxoacyl-[acyl-carrier protein] reductase: fabG, G3580_04535.
15) (3R)-3-Hydroxydecanoyl-[acyl-carrier protein] <=> trans-Dec-2-enoyl-[acp]. (3R)-3-Hydroxydecanoyl-[acyl-carrier protein] <=> trans-Dec-2-enoyl-[acp] + H2O (R04535, EC 4.2.1.59). Catalysed by 3-hydroxyacyl-[acyl-carrier-protein] dehydratase: fabZ.
16) trans-Dec-2-enoyl-[acp] <=> Decanoyl-[acp]. Decanoyl-[acp] + NAD+ <=> trans-Dec-2-enoyl-[acp] + NADH + H+ (R04961, EC 1.3.1.9). Catalysed by enoyl-[acyl-carrier protein] reductase I: G3580_09255, fabI. Alternatively: Decanoyl-[acp] + NADP+ <=> trans-Dec-2-enoyl-[acp] + NADPH + H+ (R04962, EC 1.3.1.10). Catalysed by enoyl-[acyl-carrier protein] reductase I: G3580_09255, fabI.
17) Decanoyl-[acp] + Malonyl-[acyl-carrier protein] <=> 3-Oxododecanoyl-[acp]. Decanoyl-[acp] + Malonyl-[acyl-carrier protein] <=> 3-Oxododecanoyl-[acp] + CO2 + Acyl-carrier protein (R04963, EC 2.3.1.179, 2.3.1.41). Catalysed by 3-oxoacyl-[acyl-carrier-protein] synthase I: G3580_01790; 3-oxoacyl-[acyl-carrier-protein] synthase II: fabF.
18) 3-Oxododecanoyl-[acp] <=> (3R)-3-Hydroxydodecanoyl-[acyl-carrier protein]. (3R)-3-Hydroxydodecanoyl-[acyl-carrier protein] + NADP+ <=> 3-Oxododecanoyl-[acp] + NADPH + H+ (R04964, EC 1.1.1.100). Catalysed by 3-oxoacyl-[acyl-carrier protein] reductase: fabG, G3580_04535.
19) (3R)-3-Hydroxydodecanoyl-[acyl-carrier protein] <=> trans-Dodec-2-enoyl-[acp]. (3R)-3-Hydroxydodecanoyl-[acyl-carrier protein] <=> trans-Dodec-2-enoyl-[acp] + H2O (R04965, EC 4.2.1.59). Catalysed by 3-hydroxyacyl-[acyl-carrier-protein] dehydratase: fabZ.
20) trans-Dodec-2-enoyl-[acp] <=> Dodecanoyl-[acyl-carrier protein]. Dodecanoyl-[acyl-carrier protein] + NAD+ <=> trans-Dodec-2-enoyl-[acp] + NADH + H+ (R04724, EC 1.3.1.9). Catalysed by enoyl-[acyl-carrier protein] reductase I: G3580_09255, fabI. Alternatively: Dodecanoyl-[acyl-carrier protein] + NADP+ <=> trans-Dodec-2-enoyl-[acp] + NADPH + H+ (R04725, EC 1.3.1.10). Catalysed by enoyl-[acyl-carrier protein] reductase I: G3580_09255, fabI.
21) Dodecanoyl-[acyl-carrier protein] + Malonyl-[acyl-carrier protein] <=> 3-Oxotetradecanoyl-[acp]. Dodecanoyl-[acyl-carrier protein] + Malonyl-[acyl-carrier protein] <=> 3-Oxotetradecanoyl-[acp] + CO2 + Acyl-carrier protein (R04726, EC 2.3.1.179, 2.3.1.41). Catalysed by 3-oxoacyl-[acyl-carrier-protein] synthase I: G3580_01790; 3-oxoacyl-[acyl-carrier-protein] synthase II: fabF.
22) 3-Oxotetradecanoyl-[acp] <=> (3R)-3-Hydroxytetradecanoyl-[acyl-carrier protein]. (3R)-3-Hydroxytetradecanoyl-[acyl-carrier protein] + NADP+ <=> 3-Oxotetradecanoyl-[acp] + NADPH + H+ (R04566, EC 1.1.1.100). Catalysed by 3-oxoacyl-[acyl-carrier protein] reductase: fabG, G3580_04535.
23) (3R)-3-Hydroxytetradecanoyl-[acyl-carrier protein] <=> trans-Tetradec-2-enoyl-[acp]. (3R)-3-Hydroxytetradecanoyl-[acyl-carrier protein] <=> trans-Tetradec-2-enoyl-[acp] + H2O (R04568, EC 4.2.1.59). Catalysed by 3-hydroxyacyl-[acyl-carrier-protein] dehydratase: fabZ.
24) trans-Tetradec-2-enoyl-[acp] <=> Tetradecanoyl-[acp]. Tetradecanoyl-[acp] + NAD+ <=> trans-Tetradec-2-enoyl-[acp] + NADH + H+ (R04966, EC 1.3.1.9). Catalysed by enoyl-[acyl-carrier protein] reductase I: G3580_09255, fabI. Alternatively: Tetradecanoyl-[acp] + NADP+ <=> trans-Tetradec-2-enoyl-[acp] + NADPH + H+ (R04967, EC 1.3.1.10). Catalysed by enoyl-[acyl-carrier protein] reductase I: G3580_09255, fabI.
25) Tetradecanoyl-[acp] + Malonyl-[acyl-carrier protein] <=> 3-Oxohexadecanoyl-[acp]. Tetradecanoyl-[acp] + Malonyl-[acyl-carrier protein] <=> 3-Oxohexadecanoyl-[acp] + CO2 + Acyl-carrier protein (R04968, EC 2.3.1.179, 2.3.1.41). Catalysed by 3-oxoacyl-[acyl-carrier-protein] synthase I: G3580_01790; 3-oxoacyl-[acyl-carrier-protein] synthase II: fabF.
26) 3-Oxohexadecanoyl-[acp] <=> (3R)-3-Hydroxypalmitoyl-[acyl-carrier protein]. (3R)-3-Hydroxypalmitoyl-[acyl-carrier protein] + NADP+ <=> 3-Oxohexadecanoyl-[acp] + NADPH + H+ (R04543, EC 1.1.1.100). Catalysed by 3-oxoacyl-[acyl-carrier protein] reductase: fabG, G3580_04535.
27) (3R)-3-Hydroxypalmitoyl-[acyl-carrier protein] <=> trans-Hexadec-2-enoyl-[acp]. (3R)-3-Hydroxypalmitoyl-[acyl-carrier protein] <=> trans-Hexadec-2-enoyl-[acp] + H2O (R04544, EC 4.2.1.59). Catalysed by 3-hydroxyacyl-[acyl-carrier-protein] dehydratase: fabZ.
28) trans-Hexadec-2-enoyl-[acp] <=> Hexadecanoyl-[acp]. Hexadecanoyl-[acp] + NAD+ <=> trans-Hexadec-2-enoyl-[acp] + NADH + H+ (R04969, EC 1.3.1.9). Catalysed by enoyl-[acyl-carrier protein] reductase I: G3580_09255, fabI. Alternatively: Hexadecanoyl-[acp] + NADP+ <=> trans-Hexadec-2-enoyl-[acp] + NADPH + H+ (R04970, EC 1.3.1.10). Catalysed by enoyl-[acyl-carrier protein] reductase I: G3580_09255, fabI.

[beta-Oxidation (module M00087, complete in this genome)]
1) Palmitoyl-CoA <=> trans-Hexadec-2-enoyl-CoA. Palmitoyl-CoA + FAD <=> trans-Hexadec-2-enoyl-CoA + FADH2 (R01279, EC 1.3.99.-). Catalysed by acyl-CoA dehydrogenase: G3580_03200.
2) trans-Hexadec-2-enoyl-CoA <=> (S)-3-Hydroxyhexadecanoyl-CoA. (S)-3-Hydroxyhexadecanoyl-CoA <=> trans-Hexadec-2-enoyl-CoA + H2O (R04738, EC 4.2.1.17). Catalysed by enoyl-CoA hydratase: G3580_14945; 3-hydroxyacyl-CoA dehydrogenase / enoyl-CoA hydratase / 3-hydroxybutyryl-CoA epimerase: G3580_03215.
3) (S)-3-Hydroxyhexadecanoyl-CoA <=> 3-Oxopalmitoyl-CoA. (S)-3-Hydroxyhexadecanoyl-CoA + NAD+ <=> 3-Oxopalmitoyl-CoA + NADH + H+ (R04737, EC 1.1.1.35). Catalysed by 3-hydroxyacyl-CoA dehydrogenase / enoyl-CoA hydratase / 3-hydroxybutyryl-CoA epimerase: G3580_03215; 3-hydroxyacyl-CoA dehydrogenase: G3580_03230.
4) 3-Oxopalmitoyl-CoA <=> Tetradecanoyl-CoA + Acetyl-CoA. Tetradecanoyl-CoA + Acetyl-CoA <=> CoA + 3-Oxopalmitoyl-CoA (R03991, EC 2.3.1.16). Catalysed by acetyl-CoA acyltransferase: G3580_03235.
5) Tetradecanoyl-CoA <=> trans-Tetradec-2-enoyl-CoA. Tetradecanoyl-CoA + FAD <=> trans-Tetradec-2-enoyl-CoA + FADH2 (R03990, EC 1.3.99.-). Catalysed by acyl-CoA dehydrogenase: G3580_03200.
6) trans-Tetradec-2-enoyl-CoA <=> (S)-3-Hydroxytetradecanoyl-CoA. (S)-3-Hydroxytetradecanoyl-CoA <=> trans-Tetradec-2-enoyl-CoA + H2O (R04740, EC 4.2.1.17). Catalysed by enoyl-CoA hydratase: G3580_14945; 3-hydroxyacyl-CoA dehydrogenase / enoyl-CoA hydratase / 3-hydroxybutyryl-CoA epimerase: G3580_03215.
7) (S)-3-Hydroxytetradecanoyl-CoA <=> 3-Oxotetradecanoyl-CoA. (S)-3-Hydroxytetradecanoyl-CoA + NAD+ <=> 3-Oxotetradecanoyl-CoA + NADH (R04739, EC 1.1.1.35). Catalysed by 3-hydroxyacyl-CoA dehydrogenase / enoyl-CoA hydratase / 3-hydroxybutyryl-CoA epimerase: G3580_03215; 3-hydroxyacyl-CoA dehydrogenase: G3580_03230.
8) 3-Oxotetradecanoyl-CoA <=> Lauroyl-CoA + Acetyl-CoA. Lauroyl-CoA + Acetyl-CoA <=> CoA + 3-Oxotetradecanoyl-CoA (R03858, EC 2.3.1.16). Catalysed by acetyl-CoA acyltransferase: G3580_03235.
9) Lauroyl-CoA <=> 2-trans-Dodecenoyl-CoA. Lauroyl-CoA + FAD <=> 2-trans-Dodecenoyl-CoA + FADH2 (R03857, EC 1.3.99.-). Catalysed by acyl-CoA dehydrogenase: G3580_03200.
10) 2-trans-Dodecenoyl-CoA <=> (S)-3-Hydroxydodecanoyl-CoA. (S)-3-Hydroxydodecanoyl-CoA <=> 2-trans-Dodecenoyl-CoA + H2O (R04170, EC 4.2.1.17). Catalysed by enoyl-CoA hydratase: G3580_14945; 3-hydroxyacyl-CoA dehydrogenase / enoyl-CoA hydratase / 3-hydroxybutyryl-CoA epimerase: G3580_03215.
11) (S)-3-Hydroxydodecanoyl-CoA <=> 3-Oxododecanoyl-CoA. (S)-3-Hydroxydodecanoyl-CoA + NAD+ <=> 3-Oxododecanoyl-CoA + NADH + H+ (R04741, EC 1.1.1.35). Catalysed by 3-hydroxyacyl-CoA dehydrogenase / enoyl-CoA hydratase / 3-hydroxybutyryl-CoA epimerase: G3580_03215; 3-hydroxyacyl-CoA dehydrogenase: G3580_03230.
12) 3-Oxododecanoyl-CoA <=> Decanoyl-CoA + Acetyl-CoA. Decanoyl-CoA + Acetyl-CoA <=> CoA + 3-Oxododecanoyl-CoA (R04742, EC 2.3.1.16). Catalysed by acetyl-CoA acyltransferase: G3580_03235.
13) Decanoyl-CoA <=> trans-Dec-2-enoyl-CoA. Decanoyl-CoA + FAD <=> trans-Dec-2-enoyl-CoA + FADH2 (R04754, EC 1.3.99.-). Catalysed by acyl-CoA dehydrogenase: G3580_03200.
14) trans-Dec-2-enoyl-CoA <=> (S)-Hydroxydecanoyl-CoA. (S)-Hydroxydecanoyl-CoA <=> trans-Dec-2-enoyl-CoA + H2O (R04744, EC 4.2.1.17). Catalysed by enoyl-CoA hydratase: G3580_14945; 3-hydroxyacyl-CoA dehydrogenase / enoyl-CoA hydratase / 3-hydroxybutyryl-CoA epimerase: G3580_03215.
15) (S)-Hydroxydecanoyl-CoA <=> 3-Oxodecanoyl-CoA. (S)-Hydroxydecanoyl-CoA + NAD+ <=> 3-Oxodecanoyl-CoA + NADH + H+ (R04743, EC 1.1.1.35). Catalysed by 3-hydroxyacyl-CoA dehydrogenase: G3580_03230.
16) 3-Oxodecanoyl-CoA <=> Octanoyl-CoA + Acetyl-CoA. Octanoyl-CoA + Acetyl-CoA <=> CoA + 3-Oxodecanoyl-CoA (R03778, EC 2.3.1.16). Catalysed by acetyl-CoA acyltransferase: G3580_03235.
17) Octanoyl-CoA <=> trans-Oct-2-enoyl-CoA. Octanoyl-CoA + FAD <=> trans-Oct-2-enoyl-CoA + FADH2 (R03777, EC 1.3.99.-). Catalysed by acyl-CoA dehydrogenase: G3580_03200.
18) trans-Oct-2-enoyl-CoA <=> (S)-3-Hydroxyoctanoyl-CoA. (S)-3-Hydroxyoctanoyl-CoA <=> trans-Oct-2-enoyl-CoA + H2O (R04746, EC 4.2.1.17). Catalysed by enoyl-CoA hydratase: G3580_14945; 3-hydroxyacyl-CoA dehydrogenase / enoyl-CoA hydratase / 3-hydroxybutyryl-CoA epimerase: G3580_03215.
19) (S)-3-Hydroxyoctanoyl-CoA <=> 3-Oxooctanoyl-CoA. (S)-3-Hydroxyoctanoyl-CoA + NAD+ <=> 3-Oxooctanoyl-CoA + NADH + H+ (R04745, EC 1.1.1.35). Catalysed by 3-hydroxyacyl-CoA dehydrogenase / enoyl-CoA hydratase / 3-hydroxybutyryl-CoA epimerase: G3580_03215; 3-hydroxyacyl-CoA dehydrogenase: G3580_03230.
20) 3-Oxooctanoyl-CoA <=> Hexanoyl-CoA + Acetyl-CoA. Hexanoyl-CoA + Acetyl-CoA <=> CoA + 3-Oxooctanoyl-CoA (R04747, EC 2.3.1.16). Catalysed by acetyl-CoA acyltransferase: G3580_03235.
21) Hexanoyl-CoA <=> trans-Hex-2-enoyl-CoA. Hexanoyl-CoA + FAD <=> trans-Hex-2-enoyl-CoA + FADH2 (R04751, EC 1.3.8.1, 1.3.99.-). Catalysed by butyryl-CoA dehydrogenase: G3580_02275; acyl-CoA dehydrogenase: G3580_03200.
22) trans-Hex-2-enoyl-CoA <=> (S)-Hydroxyhexanoyl-CoA. (S)-Hydroxyhexanoyl-CoA <=> trans-Hex-2-enoyl-CoA + H2O (R04749, EC 4.2.1.17). Catalysed by enoyl-CoA hydratase: G3580_14945; 3-hydroxyacyl-CoA dehydrogenase / enoyl-CoA hydratase / 3-hydroxybutyryl-CoA epimerase: G3580_03215.
23) (S)-Hydroxyhexanoyl-CoA <=> 3-Oxohexanoyl-CoA. (S)-Hydroxyhexanoyl-CoA + NAD+ <=> 3-Oxohexanoyl-CoA + NADH + H+ (R04748, EC 1.1.1.35). Catalysed by 3-hydroxyacyl-CoA dehydrogenase / enoyl-CoA hydratase / 3-hydroxybutyryl-CoA epimerase: G3580_03215; 3-hydroxyacyl-CoA dehydrogenase: G3580_03230.
24) 3-Oxohexanoyl-CoA <=> Butanoyl-CoA + Acetyl-CoA. Acetyl-CoA + Butanoyl-CoA <=> CoA + 3-Oxohexanoyl-CoA (R01177, EC 2.3.1.16, 2.3.1.9). Catalysed by acetyl-CoA C-acetyltransferase: G3580_01355, G3580_02270, G3580_03205, G3580_11615; acetyl-CoA acyltransferase: G3580_03235.
25) Butanoyl-CoA <=> Crotonoyl-CoA. Butanoyl-CoA + FAD <=> FADH2 + Crotonoyl-CoA (R01175, EC 1.3.8.1, 1.3.99.-). Catalysed by butyryl-CoA dehydrogenase: G3580_02275; acyl-CoA dehydrogenase: G3580_03200.
26) Crotonoyl-CoA <=> (S)-3-Hydroxybutanoyl-CoA. (S)-3-Hydroxybutanoyl-CoA <=> Crotonoyl-CoA + H2O (R03026, EC 4.2.1.17). Catalysed by enoyl-CoA hydratase: G3580_14945; 3-hydroxyacyl-CoA dehydrogenase / enoyl-CoA hydratase / 3-hydroxybutyryl-CoA epimerase: G3580_03215.
27) (S)-3-Hydroxybutanoyl-CoA <=> Acetoacetyl-CoA. (S)-3-Hydroxybutanoyl-CoA + NAD+ <=> Acetoacetyl-CoA + NADH + H+ (R01975, EC 1.1.1.35). Catalysed by 3-hydroxyacyl-CoA dehydrogenase / enoyl-CoA hydratase / 3-hydroxybutyryl-CoA epimerase: G3580_03215; 3-hydroxyacyl-CoA dehydrogenase: G3580_03230.
28) Acetoacetyl-CoA <=> Acetyl-CoA. 2 Acetyl-CoA <=> CoA + Acetoacetyl-CoA (R00238, EC 2.3.1.16, 2.3.1.9). Catalysed by acetyl-CoA C-acetyltransferase: G3580_01355, G3580_02270, G3580_03205, G3580_11615; acetyl-CoA acyltransferase: G3580_03235.

[Catechol meta-cleavage, catechol => acetyl-CoA / 4-methylcatechol => propanoyl-CoA (module M00569, complete in this genome)]
1) Catechol <=> 2-Hydroxymuconate semialdehyde. Catechol + Oxygen <=> 2-Hydroxymuconate semialdehyde (R00816, EC 1.13.11.2). Catalysed by catechol 2,3-dioxygenase: G3580_00460, G3580_00555, G3580_08235, G3580_08240.
2) 2-Hydroxymuconate semialdehyde <=> 2-Hydroxymuconate. 2-Hydroxymuconate semialdehyde + NAD+ + H2O <=> 2-Hydroxymuconate + NADH + H+ (R02762, EC 1.2.1.85). Catalysed by aminomuconate-semialdehyde/2-hydroxymuconate-6-semialdehyde dehydrogenase: G3580_00530, G3580_08260.
3) 2-Hydroxymuconate <=> gamma-Oxalocrotonate (R03966, EC 5.3.2.6). Catalysed by 4-oxalocrotonate tautomerase: G3580_06650, G3580_06655.
4) gamma-Oxalocrotonate <=> 2-Hydroxy-2,4-pentadienoate. gamma-Oxalocrotonate <=> 2-Hydroxy-2,4-pentadienoate + CO2 (R02602, EC 4.1.1.77). Catalysed by 2-oxo-3-hexenedioate decarboxylase: dmpH (G3580_00540), dmpH (G3580_08285).
Alternative to steps 2-4: 2-Hydroxymuconate semialdehyde <=> 2-Hydroxy-2,4-pentadienoate. 2-Hydroxy-2,4-pentadienoate + Formate <=> 2-Hydroxymuconate semialdehyde + H2O (R02604, EC 3.7.1.9). Catalysed by 2-hydroxymuconate-semialdehyde hydrolase: G3580_08265.
5) 2-Hydroxy-2,4-pentadienoate <=> 4-Hydroxy-2-oxopentanoate. 2-Hydroxy-2,4-pentadienoate + H2O <=> 4-Hydroxy-2-oxopentanoate (R02601, EC 4.2.1.80). Catalysed by 2-oxopent-4-enoate/cis-2-oxohex-4-enoate hydratase: dmpE (G3580_00535), dmpE (G3580_08270).
6) 4-Hydroxy-2-oxopentanoate <=> Pyruvate + Acetaldehyde. Acetaldehyde + Pyruvate <=> 4-Hydroxy-2-oxopentanoate (R00750, EC 4.1.3.39). Catalysed by 4-hydroxy-2-oxovalerate/4-hydroxy-2-oxohexanoate aldolase: dmpG (G3580_00550), dmpG (G3580_08280).
7) Acetaldehyde <=> Acetyl-CoA. Acetaldehyde + CoA + NAD+ <=> Acetyl-CoA + NADH + H+ (R00228, EC 1.2.1.10). Catalysed by acetaldehyde/propanal dehydrogenase: G3580_00545, G3580_08275.
8) New starting compound: 4-Methylcatechol <=> 2-Hydroxy-5-methyl-cis,cis-muconic semialdehyde. 4-Methylcatechol + Oxygen <=> 2-Hydroxy-5-methyl-cis,cis-muconic semialdehyde (R05295, EC 1.13.11.2). Catalysed by catechol 2,3-dioxygenase: G3580_00460, G3580_00555, G3580_08235, G3580_08240.
9) 2-Hydroxy-5-methyl-cis,cis-muconic semialdehyde <=> 2-Hydroxy-5-methyl-cis,cis-muconate. 2-Hydroxy-5-methyl-cis,cis-muconic semialdehyde + NAD+ + H2O <=> 2-Hydroxy-5-methyl-cis,cis-muconate + NADH + H+ (R05353, EC 1.2.1.85). Catalysed by aminomuconate-semialdehyde/2-hydroxymuconate-6-semialdehyde dehydrogenase: G3580_00530, G3580_08260.
10) 2-Hydroxy-5-methyl-cis,cis-muconate <=> 2-Oxo-5-methyl-cis-muconate (R05389, EC 5.3.2.6). Catalysed by 4-oxalocrotonate tautomerase: G3580_06650, G3580_06655.
11) 2-Oxo-5-methyl-cis-muconate <=> 2-Hydroxy-cis-hex-2,4-dienoate. 2-Oxo-5-methyl-cis-muconate <=> 2-Hydroxy-cis-hex-2,4-dienoate + CO2 (R05374, EC 4.1.1.77). Catalysed by 2-oxo-3-hexenedioate decarboxylase: dmpH.
Alternative to steps 9-11: 2-Hydroxy-5-methyl-cis,cis-muconic semialdehyde <=> 2-Hydroxy-cis-hex-2,4-dienoate. 2-Hydroxy-5-methyl-cis,cis-muconic semialdehyde + H2O <=> Formate + 2-Hydroxy-cis-hex-2,4-dienoate (R05865, EC 3.7.1.9). Catalysed by 2-hydroxymuconate-semialdehyde hydrolase: G3580_08265.
12) 2-Hydroxy-cis-hex-2,4-dienoate <=> 4-Hydroxy-2-oxohexanoic acid. 2-Hydroxy-cis-hex-2,4-dienoate + H2O <=> 4-Hydroxy-2-oxohexanoic acid (R05864, EC 4.2.1.132). Catalysed by 2-oxopent-4-enoate/cis-2-oxohex-4-enoate hydratase: dmpE.
13) 4-Hydroxy-2-oxohexanoic acid <=> Pyruvate + Propanal. Propanal + Pyruvate <=> 4-Hydroxy-2-oxohexanoic acid (R05298, EC 4.1.3.43). Catalysed by 4-hydroxy-2-oxovalerate/4-hydroxy-2-oxohexanoate aldolase: dmpG.
14) Propanal <=> Propanoyl-CoA. Propanal + NAD+ + CoA <=> Propanoyl-CoA + NADH + H+ (R09097, EC 1.2.1.87). Catalysed by acetaldehyde/propanal dehydrogenase: G3580_00545, G3580_08275.

[Reductive pentose phosphate cycle (Calvin cycle) (module M00165, complete in this genome)]
1) CO2 + D-Ribulose 1,5-bisphosphate <=> 3-Phospho-D-glycerate. D-Ribulose 1,5-bisphosphate + CO2 + H2O <=> 2 3-Phospho-D-glycerate (R00024, EC 4.1.1.39). Catalysed by ribulose-bisphosphate carboxylase large chain: G3580_06245; ribulose-bisphosphate carboxylase small chain: G3580_06240.
2) 3-Phospho-D-glycerate <=> 3-Phospho-D-glyceroyl phosphate. ATP + 3-Phospho-D-glycerate <=> ADP + 3-Phospho-D-glyceroyl phosphate (R01512, EC 2.7.2.3). Catalysed by phosphoglycerate kinase: G3580_05640.
3) 3-Phospho-D-glyceroyl phosphate <=> D-Glyceraldehyde 3-phosphate. D-Glyceraldehyde 3-phosphate + Orthophosphate + NAD+ <=> 3-Phospho-D-glyceroyl phosphate + NADH + H+ (R01061, EC 1.2.1.12). Catalysed by glyceraldehyde 3-phosphate dehydrogenase (phosphorylating): gap (G3580_05650).
4) D-Glyceraldehyde 3-phosphate <=> Glycerone phosphate (R01015, EC 5.3.1.1). Catalysed by triosephosphate isomerase (TIM): G3580_08585.
5) D-Glyceraldehyde 3-phosphate + Glycerone phosphate <=> D-Fructose 1,6-bisphosphate. D-Fructose 1,6-bisphosphate <=> Glycerone phosphate + D-Glyceraldehyde 3-phosphate (R01068, EC 4.1.2.13). Catalysed by fructose-bisphosphate aldolase, class II: G3580_05620, G3580_06215.
6) D-Fructose 1,6-bisphosphate <=> D-Fructose 6-phosphate. D-Fructose 1,6-bisphosphate + H2O <=> D-Fructose 6-phosphate + Orthophosphate (R00762, EC 3.1.3.11). Catalysed by fructose-1,6-bisphosphatase I / sedoheptulose-1,7-bisphosphatase: G3580_06230.
7) D-Fructose 6-phosphate + D-Glyceraldehyde 3-phosphate <=> D-Erythrose 4-phosphate + D-Xylulose 5-phosphate (R01067, EC 2.2.1.1). Catalysed by transketolase: tkt (G3580_05655), tkt (G3580_06220).
8) D-Erythrose 4-phosphate + Glycerone phosphate <=> Sedoheptulose 1,7-bisphosphate. Sedoheptulose 1,7-bisphosphate <=> Glycerone phosphate + D-Erythrose 4-phosphate (R01829, EC 4.1.2.13). Catalysed by fructose-bisphosphate aldolase, class II: G3580_05620, G3580_06215.
9) From the product of step 7: D-Erythrose 4-phosphate + D-Fructose 6-phosphate <=> Sedoheptulose 7-phosphate + D-Glyceraldehyde 3-phosphate. Sedoheptulose 7-phosphate + D-Glyceraldehyde 3-phosphate <=> D-Erythrose 4-phosphate + D-Fructose 6-phosphate (R08575, EC 2.2.1.2). Catalysed by transaldolase: tal (G3580_11830).
10) From the product of step 8: Sedoheptulose 1,7-bisphosphate <=> Sedoheptulose 7-phosphate. Sedoheptulose 1,7-bisphosphate + H2O <=> Sedoheptulose 7-phosphate + Orthophosphate (R01845, EC 3.1.3.11, 3.1.3.37). Catalysed by fructose-1,6-bisphosphatase I / sedoheptulose-1,7-bisphosphatase: G3580_06230.
11) Sedoheptulose 7-phosphate + D-Glyceraldehyde 3-phosphate <=> D-Ribose 5-phosphate + D-Xylulose 5-phosphate (R01641, EC 2.2.1.1). Catalysed by transketolase: tkt.
12) D-Ribose 5-phosphate <=> D-Ribulose 5-phosphate (R01056, EC 5.3.1.6). Catalysed by ribose 5-phosphate isomerase A: rpiA (G3580_05695).
13) From the product of step 11: D-Xylulose 5-phosphate <=> D-Ribulose 5-phosphate. D-Ribulose 5-phosphate <=> D-Xylulose 5-phosphate (R01529, EC 5.1.3.1). Catalysed by ribulose-phosphate 3-epimerase: rpe (G3580_04990).
14) D-Ribulose 5-phosphate <=> D-Ribulose 1,5-bisphosphate. ATP + D-Ribulose 5-phosphate <=> ADP + D-Ribulose 1,5-bisphosphate (R01523, EC 2.7.1.19). Catalysed by phosphoribulokinase: G3580_05660, G3580_06225.

[Tetrahydrofolate biosynthesis, GTP => THF (module M00126, complete in this genome)]
1) GTP <=> Formamidopyrimidine nucleoside triphosphate. GTP + H2O <=> Formamidopyrimidine nucleoside triphosphate (R00428, EC 3.5.4.16). Catalysed by GTP cyclohydrolase IA: folE (G3580_07315); GTP cyclohydrolase IB: G3580_14250.
2) Formamidopyrimidine nucleoside triphosphate <=> 2,5-Diaminopyrimidine nucleoside triphosphate. Formamidopyrimidine nucleoside triphosphate + H2O <=> 2,5-Diaminopyrimidine nucleoside triphosphate + Formate (R05046, EC 3.5.4.16). Catalysed by GTP cyclohydrolase IA: folE; GTP cyclohydrolase IB: G3580_14250.
3) 2,5-Diaminopyrimidine nucleoside triphosphate <=> 2,5-Diamino-6-(5'-triphosphoryl-3',4'-trihydroxy-2'-oxopentyl)-amino-4-oxopyrimidine (R05048, EC 3.5.4.16). Catalysed by GTP cyclohydrolase IA: folE; GTP cyclohydrolase IB: G3580_14250.
4) 2,5-Diamino-6-(5'-triphosphoryl-3',4'-trihydroxy-2'-oxopentyl)-amino-4-oxopyrimidine <=> 7,8-Dihydroneopterin 3'-triphosphate. 7,8-Dihydroneopterin 3'-triphosphate + H2O <=> 2,5-Diamino-6-(5'-triphosphoryl-3',4'-trihydroxy-2'-oxopentyl)-amino-4-oxopyrimidine (R04639, EC 3.5.4.16). Catalysed by GTP cyclohydrolase IA: folE; GTP cyclohydrolase IB: G3580_14250.
5) 7,8-Dihydroneopterin 3'-triphosphate <=> Dihydroneopterin phosphate. 7,8-Dihydroneopterin 3'-triphosphate + H2O <=> Dihydroneopterin phosphate + Diphosphate (R04638, EC 3.6.1.67). Catalysed by dihydroneopterin triphosphate diphosphatase: nudB (G3580_13285).
6) Dihydroneopterin phosphate <=> 7,8-Dihydroneopterin. Reaction R04621. No gene is listed for this step.
Alternative to steps 5-6: 7,8-Dihydroneopterin 3'-triphosphate <=> 7,8-Dihydroneopterin. 7,8-Dihydroneopterin 3'-triphosphate + 3 H2O <=> 7,8-Dihydroneopterin + 3 Orthophosphate (R04620, EC 3.1.3.1). Catalysed by alkaline phosphatase D: G3580_02350.
7) 7,8-Dihydroneopterin <=> 6-(Hydroxymethyl)-7,8-dihydropterin. 7,8-Dihydroneopterin <=> Glycolaldehyde + 6-(Hydroxymethyl)-7,8-dihydropterin (R03504, EC 4.1.2.25). Catalysed by 7,8-dihydroneopterin aldolase/epimerase/oxygenase: folB (G3580_05285), G3580_15735.
8) 6-(Hydroxymethyl)-7,8-dihydropterin <=> 6-Hydroxymethyl-7,8-dihydropterin diphosphate. ATP + 6-(Hydroxymethyl)-7,8-dihydropterin <=> AMP + 6-Hydroxymethyl-7,8-dihydropterin diphosphate (R03503, EC 2.7.6.3). Catalysed by 2-amino-4-hydroxy-6-hydroxymethyldihydropteridine diphosphokinase: folK (G3580_12925).
9) From the product of step 7: 6-(Hydroxymethyl)-7,8-dihydropterin <=> Dihydropteroate. 6-(Hydroxymethyl)-7,8-dihydropterin + 4-Aminobenzoate <=> Dihydropteroate + H2O (R03066, EC 2.5.1.15). Catalysed by dihydropteroate synthase: folP (G3580_08575).
10) From the product of step 8: 6-Hydroxymethyl-7,8-dihydropterin diphosphate <=> Dihydropteroate. 6-Hydroxymethyl-7,8-dihydropterin diphosphate + 4-Aminobenzoate <=> Diphosphate + Dihydropteroate (R03067, EC 2.5.1.15). Catalysed by dihydropteroate synthase: folP.
11) Dihydropteroate <=> Dihydrofolate. ATP + Dihydropteroate + L-Glutamate <=> ADP + Orthophosphate + Dihydrofolate (R02237, EC 6.3.2.12, 6.3.2.17). Catalysed by dihydrofolate synthase / folylpolyglutamate synthase: folC (G3580_11365).
12) Dihydrofolate <=> Tetrahydrofolate. Tetrahydrofolate + NAD+ <=> Dihydrofolate + NADH + H+ (R00936, EC 1.5.1.3). Catalysed by dihydrofolate reductase: folA (G3580_15530). Alternatively: Tetrahydrofolate + NADP+ <=> Dihydrofolate + NADPH + H+ (R00939, EC 1.5.1.3). Catalysed by dihydrofolate reductase: folA.

[De novo purine biosynthesis, PRPP + glutamine => IMP (module M00048, complete in this genome)]
1) 5-Phospho-alpha-D-ribose 1-diphosphate + L-Glutamine <=> 5-Phosphoribosylamine. 5-Phosphoribosylamine + Diphosphate + L-Glutamate <=> L-Glutamine + 5-Phospho-alpha-D-ribose 1-diphosphate + H2O (R01072, EC 2.4.2.14). Catalysed by amidophosphoribosyltransferase: purF (G3580_11350).
2) 5-Phosphoribosylamine <=> 5'-Phosphoribosylglycinamide. ATP + 5-Phosphoribosylamine + Glycine <=> ADP + Orthophosphate + 5'-Phosphoribosylglycinamide (R04144, EC 6.3.4.13). Catalysed by phosphoribosylamine---glycine ligase: purD (G3580_05495).
3) 5'-Phosphoribosylglycinamide <=> 5'-Phosphoribosyl-N-formylglycinamide. 10-Formyltetrahydrofolate + 5'-Phosphoribosylglycinamide <=> Tetrahydrofolate + 5'-Phosphoribosyl-N-formylglycinamide (R04325, EC 2.1.2.2). Catalysed by phosphoribosylglycinamide formyltransferase 1: G3580_11990. Alternatively: Formate + ATP + 5'-Phosphoribosylglycinamide <=> ADP + Orthophosphate + 5'-Phosphoribosyl-N-formylglycinamide (R06974, EC 6.3.1.21). Catalysed by phosphoribosylglycinamide formyltransferase 2: purT (G3580_12410).
4) 5'-Phosphoribosyl-N-formylglycinamide <=> 2-(Formamido)-N1-(5'-phosphoribosyl)acetamidine. ATP + 5'-Phosphoribosyl-N-formylglycinamide + L-Glutamine + H2O <=> ADP + Orthophosphate + 2-(Formamido)-N1-(5'-phosphoribosyl)acetamidine + L-Glutamate (R04463, EC 6.3.5.3). Catalysed by phosphoribosylformylglycinamidine synthase: purL (G3580_09600).
5) 2-(Formamido)-N1-(5'-phosphoribosyl)acetamidine <=> Aminoimidazole ribotide. ATP + 2-(Formamido)-N1-(5'-phosphoribosyl)acetamidine <=> ADP + Orthophosphate + Aminoimidazole ribotide (R04208, EC 6.3.3.1). Catalysed by phosphoribosylformylglycinamidine cyclo-ligase: purM (G3580_12900).
6) Aminoimidazole ribotide <=> 5-Carboxyamino-1-(5-phospho-D-ribosyl)imidazole. ATP + Aminoimidazole ribotide + HCO3- <=> ADP + Orthophosphate + 5-Carboxyamino-1-(5-phospho-D-ribosyl)imidazole (R07404, EC 6.3.4.18). Catalysed by 5-(carboxyamino)imidazole ribonucleotide synthase: G3580_13740.
7) 5-Carboxyamino-1-(5-phospho-D-ribosyl)imidazole <=> 1-(5-Phospho-D-ribosyl)-5-amino-4-imidazolecarboxylate (R07405, EC 5.4.99.18). Catalysed by 5-(carboxyamino)imidazole ribonucleotide mutase: purE (G3580_13745).
8) 1-(5-Phospho-D-ribosyl)-5-amino-4-imidazolecarboxylate <=> 1-(5'-Phosphoribosyl)-5-amino-4-(N-succinocarboxamide)-imidazole. ATP + 1-(5-Phospho-D-ribosyl)-5-amino-4-imidazolecarboxylate + L-Aspartate <=> ADP + Orthophosphate + 1-(5'-Phosphoribosyl)-5-amino-4-(N-succinocarboxamide)-imidazole (R04591, EC 6.3.2.6). Catalysed by phosphoribosylaminoimidazole-succinocarboxamide synthase: G3580_05595.
9) 1-(5'-Phosphoribosyl)-5-amino-4-(N-succinocarboxamide)-imidazole <=> 1-(5'-Phosphoribosyl)-5-amino-4-imidazolecarboxamide. 1-(5'-Phosphoribosyl)-5-amino-4-(N-succinocarboxamide)-imidazole <=> Fumarate + 1-(5'-Phosphoribosyl)-5-amino-4-imidazolecarboxamide (R04559, EC 4.3.2.2). Catalysed by adenylosuccinate lyase: purB (G3580_14675).
10) 1-(5'-Phosphoribosyl)-5-amino-4-imidazolecarboxamide <=> 1-(5'-Phosphoribosyl)-5-formamido-4-imidazolecarboxamide. 10-Formyltetrahydrofolate + 1-(5'-Phosphoribosyl)-5-amino-4-imidazolecarboxamide <=> Tetrahydrofolate + 1-(5'-Phosphoribosyl)-5-formamido-4-imidazolecarboxamide (R04560, EC 2.1.2.3). Catalysed by phosphoribosylaminoimidazolecarboxamide formyltransferase / IMP cyclohydrolase: purH (G3580_05500).
11) 1-(5'-Phosphoribosyl)-5-formamido-4-imidazolecarboxamide <=> IMP. IMP + H2O <=> 1-(5'-Phosphoribosyl)-5-formamido-4-imidazolecarboxamide (R01127, EC 3.5.4.10). Catalysed by phosphoribosylaminoimidazolecarboxamide formyltransferase / IMP cyclohydrolase: purH.

[Citrate cycle (TCA cycle, Krebs cycle) (module M00009, complete in this genome)]
1) Acetyl-CoA + Oxaloacetate <=> Citrate. Citrate + CoA <=> Acetyl-CoA + H2O + Oxaloacetate (R00351, EC 2.3.3.1). Catalysed by citrate synthase: G3580_01870, gltA (G3580_08810).
2) Citrate <=> Isocitrate. Citrate <=> cis-Aconitate + H2O (R01325, EC 4.2.1.3). Catalysed by aconitate hydratase: acnA (G3580_11520). Then: Isocitrate <=> cis-Aconitate + H2O (R01900, EC 4.2.1.3). Catalysed by aconitate hydratase: acnA. Alternatively: Citrate <=> Isocitrate (R01324, EC 4.2.1.3). Catalysed by aconitate hydratase: acnA.
3) Isocitrate <=> 2-Oxoglutarate. Isocitrate + NADP+ <=> Oxalosuccinate + NADPH + H+ (R01899, EC 1.1.1.42). Catalysed by isocitrate dehydrogenase: icd (G3580_13895). Then: Oxalosuccinate <=> 2-Oxoglutarate + CO2 (R00268, EC 1.1.1.42). Catalysed by isocitrate dehydrogenase: icd. Alternatively: Isocitrate + NADP+ <=> 2-Oxoglutarate + CO2 + NADPH + H+ (R00267, EC 1.1.1.42). Catalysed by isocitrate dehydrogenase: icd.
4) 2-Oxoglutarate + Enzyme N6-(lipoyl)lysine => [Dihydrolipoyllysine-residue succinyltransferase] S-succinyldihydrolipoyllysine. 2-Oxoglutarate + Thiamin diphosphate <=> 3-Carboxy-1-hydroxypropyl-ThPP + CO2 (R00621, EC 1.2.4.2). Catalysed by 2-oxoglutarate dehydrogenase E1 component: G3580_08815. Then: 3-Carboxy-1-hydroxypropyl-ThPP + Enzyme N6-(lipoyl)lysine <=> [Dihydrolipoyllysine-residue succinyltransferase] S-succinyldihydrolipoyllysine + Thiamin diphosphate (R03316, EC 1.2.4.2). Catalysed by 2-oxoglutarate dehydrogenase E1 component: G3580_08815. Alternatively: 2-Oxoglutarate + Enzyme N6-(lipoyl)lysine <=> [Dihydrolipoyllysine-residue succinyltransferase] S-succinyldihydrolipoyllysine + CO2 (R01700, EC 1.2.4.2). Catalysed by 2-oxoglutarate dehydrogenase E1 component: G3580_08815.
5) [Dihydrolipoyllysine-residue succinyltransferase] S-succinyldihydrolipoyllysine => Succinyl-CoA + Enzyme N6-(dihydrolipoyl)lysine. Succinyl-CoA + Enzyme N6-(dihydrolipoyl)lysine <=> CoA + [Dihydrolipoyllysine-residue succinyltransferase] S-succinyldihydrolipoyllysine (R02570, EC 2.3.1.61). Catalysed by 2-oxoglutarate dehydrogenase E2 component (dihydrolipoamide succinyltransferase): odhB (G3580_08820).
